Fructose and mannose metabolism in Dietzia cinnamea P4
Subsystem of AGORA 1.03 Dietzia cinnamea P4, a genome-scale metabolic model of Dietzia cinnamea P4. It holds 8 reactions and 8 genes.

reaction | equation | compartment | EC | gene rule | PMID
Fucokinase | ATP + L-fucose -> ADP + L-Fucose 1-phosphate + H+ | cytosol | 2.7.1.52 | g.28335.CDS.1580 | -
Phosphomannomutase | D-Mannose 1-phosphate <-> D-Mannose 6-phosphate | cytosol | 5.4.2.8 | g.28335.CDS.362 | -
Mannose-6-Phosphate Isomerase | D-Mannose 6-phosphate <-> D-Fructose 6-phosphate | cytosol | 5.3.1.8 | g.28335.CDS.3209 or g.28335.CDS.1663 | -
xylose isomerase | D-glucose <-> D-Fructose | cytosol | 5.3.1.5 | g.28335.CDS.880 | -
Hexokinase (D-Fructose:ATP) | ATP + D-Fructose -> ADP + D-Fructose 6-phosphate + H+ | cytosol | 2.7.1.1, 2.7.1.4 | - | -
Ketohexokinase | ATP + D-Fructose -> ADP + D-Fructose 1-phosphate + H+ | cytosol | 2.7.1.3 | g.28335.CDS.2585 | -
D-Fructose 1-Phosphate D-Glyceraldehyde-3-Phosphate-Lyase | D-Fructose 1-phosphate <-> Dihydroxyacetone phosphate + D-Glyceraldehyde | cytosol | 4.1.2.13 | g.28335.CDS.51 | -
Triokinase | ATP + D-Glyceraldehyde -> ADP + Glyceraldehyde 3-phosphate + H+ | cytosol | 2.7.1.28 | g.28335.CDS.18 | -